Sulfur metabolism in Shigella dysenteriae serotype 1 (strain Sd197)
Subsystem of Path2Models BMID000000141473, a genome-scale metabolic model of Shigella dysenteriae serotype 1 (strain Sd197). It holds 15 reactions and 25 genes.
The model assigns no subsystems; reactions are grouped by the KEGG pathway of their KEGG reaction, so a group may be only a fragment of its pathway. Arrows are two-way because the pipeline did not curate directions.

1. O3-acetyl-L-serine:hydrogen-sulfide 2-amino-2-carboxyethyltransferase, EC 2.5.1.47, 2.5.1.49, 2.5.1.65, 4.2.99.8
   acetate + L-cysteine zwitterion <-> O-acetyl-L-serine zwitterion + hydrogen sulfide  (intracellular)
   Genes: SDY_2611 or SDY_2617 or MetaCyc_GJEW_2607_MONOMER or MetaCyc_GJEW_2613_MONOMER

2. acetyl-CoA:L-serine O-acetyltransferase, EC 2.3.1.30
   CoA + O-acetyl-L-serine zwitterion <-> acetyl-CoA(4-) + L-serine  (intracellular)
   Genes: SDY_4040 or MetaCyc_GJEW_4036_MONOMER

3. O4-succinyl-L-homoserine:hydrogen sulfide S-(3-amino-3-carboxypropyl)transferase, EC 2.5.1.-, 2.5.1.48, 4.2.99.9
   O-succinyl-L-homoserinate(1-) + hydrogen sulfide <-> homocysteine zwitterion + succinate(2-)  (intracellular)
   Genes: SDY_3774

4. Taurine, 2-oxoglutarate:O2 oxidoreductase (sulfite-forming), EC 1.14.11.17
   CO(2) + ammonioacetaldehyde + succinate(2-) + HSO(3)(-) <-> 2-oxoglutarate + taurine + dioxygen  (intracellular)
   Genes: SDY_0502 or MetaCyc_GJEW_501_MONOMER

5. hydrogen-sulfide:NADP+ oxidoreductase, EC 1.8.1.2, 1.8.2.2
   3 H2O + 3 NADP(+) + hydrogen sulfide <-> 3 H(+) + 3 NADPH + HSO(3)(-)  (intracellular)
   Genes: SDY_2965 or SDY_2966 or MetaCyc_GJEW_2961_MONOMER or MetaCyc_GJEW_2962_MONOMER

6. adenosine 3',5'-bisphosphate,sulfite:oxidized-thioredoxin oxidoreductase (3'-phosphoadenosine-5'-phosphosulfate -forming), EC 1.8.4.8
   H(+) + thioredoxin disulfide + adenosine 3',5'-bisphosphate + HSO(3)(-) <-> thioredoxin + 3'-phosphoadenosine-5'-phosphosulfate  (intracellular)
   Genes: SDY_2964 or MetaCyc_GJEW_2961_MONOMER or MetaCyc_GJEW_2962_MONOMER or MetaCyc_GJEW_2960_MONOMER

7. ATP:adenylylsulfate 3'-phosphotransferase, EC 2.7.1.25
   H(+) + 3'-phosphoadenosine-5'-phosphosulfate + ADP <-> adenosine 5'-phosphosulfate + ATP  (intracellular)
   Genes: SDY_2949 or SDY_4385 or MetaCyc_GJEW_2945_MONOMER

8. ATP:sulfate adenylyltransferase, EC 2.7.7.4
   H(+) + ATP + sulfate <-> diphosphate(3-) + adenosine 5'-phosphosulfate  (intracellular)
   Genes: SDY_2950 or SDY_2951 or MetaCyc_GJEW_2946_MONOMER or MetaCyc_GJEW_2947_MONOMER

9. 3'-Phospho-5'-adenylyl sulfate 3'-phosphohydrolase, EC 3.1.3.7
   H2O + 3'-phosphoadenosine-5'-phosphosulfate <-> adenosine 5'-phosphosulfate + phosphate  (intracellular)
   Genes: SDY_4385 or SDY_2949

10. ADP:sulfate adenylyltransferase, EC 2.7.7.5
   H(+) + sulfate + ADP <-> adenosine 5'-phosphosulfate + phosphate  (intracellular)
   Genes: SDY_2950 or SDY_2951

11. Adenylylsulfate sulfohydrolase, EC 3.6.2.1
   H2O + adenosine 5'-phosphosulfate <-> 2 H(+) + AMP + sulfate  (intracellular)
   Genes: SDY_2950 or SDY_2951

12. Hydrogen-sulfide:ferredoxin oxidoreductase, EC 1.8.7.1
   8 H(+) + 3 reduced ferredoxin + HSO(3)(-) <-> 3 oxidized ferredoxin + 3 H2O + hydrogen sulfide  (intracellular)
   Genes: SDY_2965 or SDY_2966 or MetaCyc_GJEW_2961_MONOMER or MetaCyc_GJEW_2962_MONOMER

13. hydrogen-sulfide:acceptor oxidoreductase, EC 1.8.99.1
   3 H2O + hydrogen sulfide + an oxidized electron acceptor <-> 6 H(+) + AH2 + HSO(3)(-)  (intracellular)
   Genes: SDY_2965 or SDY_2966 or MetaCyc_GJEW_2961_MONOMER or MetaCyc_GJEW_2962_MONOMER

14. thiosulfate:cyanide sulfurtranserase, EC 2.8.1.1
   H(+) + hydrogen cyanide + trioxidosulfanidosulfate(1-) <-> H(+) + isothiocyanic acid + HSO(3)(-)  (intracellular)
   Genes: MetaCyc_GJEW_1932_MONOMER or MetaCyc_GJEW_3646_MONOMER

15. Succinyl-CoA:L-homoserine O-succinyltransferase, EC 2.3.1.46
   CoA + O-succinyl-L-homoserinate(1-) <-> L-homoserine zwitterion + succinyl-CoA(5-)  (intracellular)
   Genes: SDY_4330